Exchange and demand reactions in an organism or community that the file does not name
Subsystem of Seed224308_1_SEED_model: B. subtilis (wbryant/incognito), a genome-scale metabolic model of an organism or community that the file does not name. It holds 158 reactions.

Boundary reactions, extracellular space, both ways: N-Acetyl-D-mannosamine; Sorbitol; D-Fructose; Dulcose; 4-Hydroxy-benzylalcohol; fe3; Mg; Cl-; Urea; O2; CO2; H2O; Deoxycytidine; L-Leucine; L-Malate; Na+; D-Lactate; L-Valine; Nitrite; Riboflavin; GLCN; Ala-Gln; Ursin; Taurine; Xylose; Phosphate; Cd2+; K+; Citrate; Ca2+; GABA; Allantoin; gly-pro-L; Cu2+; D-Methionine; ala-L-Thr-L; Maltose; Vitamin B12r; Gly-Phe; D-Mannitol; Thiamin; Glycerol; Choline; D-Alanine; Maltohexaose; Sucrose; D-Glucose; chromate; D-Mannose; LACT; ala-L-asp-L; Aminoethanol; TRHL; Heme; L-Arginine; Co2+; Adenosine; Pb; L-Proline; D-Ribose; Gly-Leu; Ornithine; L-Cysteine; Ala-His; Deoxyadenosine; Glycine; Uracil; Gly-Met; Nitrate; Carnitine; L-Tryptophan; Salicin; Deoxyinosine; Cbl; L-Inositol; Deoxyuridine; Glycerol-3-phosphate; N-Acetyl-D-glucosamine; MOPS; L-alanylglycine; L-Lactate; D-Galacturonate; hexanesulfonate; D-Mucic acid; Sulfate; butanesulfonate; Ferrichrome; Hg2+; L-Cysteate; gly-asp-L; XAN; L-Glutamate; ARSENOBETAINE; (R)-3-Hydroxybutanoate; Butyro-betaine; L-Methionine S-oxide; 2-keto-3-deoxygluconate; Cytosine; L-Histidine; Amylotriose; gly-asn-L; L-Isoleucine; L-Methionine; Gly-Gln; ala-L-glu-L; ethanesulfonate; Thymidine; Choline sulfate; crotonobetaine; Arsenate; Cys-Gly; Melibiose; Uridine; Zn2+; D-Serine; L-Arabinose; L-Glutamine; Sulfoacetate; GLUM; Glucuronate; Molybdate; Mn2+; Formate; gly-glu-L; L-Alanine; 2-Oxoglutarate; BIOT; Isethionate; Fumarate; Deoxyguanosine; L-Lysine; Cytidine; D-Gulitol; Gly-Tyr; BET; Arsenite; Fe2+; CELB; methanesulfonate; Fe(III)dicitrate; Inosine; Succinate; L-Serine; Galactose; Vitamin B12; Isocitrate; L-Aspartate; HYXN; L-methionine R-oxide; Gly-Cys.
Boundary reactions, extracellular space, both ways: Thyminose; Ala-Leu; met-L-ala-L; NH3; D-Glucarate.
Boundary reactions, cytosol, both ways: glycogen(n-1); 4-5-dihydroxy-2-3-pentanedione; Biomass.